Mergem of draft translated to metanetx (mergem v1.1.0) (natJimenez/eukaryo_methods): propanoyl CoA degradation I
Organism: an organism or community that the file does not name
3 reactions and 4 genes.
The model file names no subsystems; reactions are grouped by the subsystem or pathway that their identifiers have in BiGG, VMH, KEGG or MetaCyc, so a group may be only a fragment of its pathway.

1. methylmalonyl-CoA epimerase (MNXR101657)
   (R)-methylmalonyl-CoA <=> (S)-methylmalonyl-CoA  (cytosol)
   Genes: gp_EGW__ZERO____ZERO____THREE____THREE____ZERO______FOUR____SIX______ONE__

2. propionyl-CoA carboxylase (MNXR103100)
   ATP + propanoyl-CoA + hydrogencarbonate <=> H+ + (S)-methylmalonyl-CoA + phosphate + ADP  (cytosol)
   Genes: gp_EGW__ZERO____NINE____THREE____SIX____SIX______FOUR____SIX______ONE__ or gp_EGV__NINE____SIX____SEVEN____ZERO____FOUR______FOUR____SIX______ONE__

3. methylmalonyl-CoA mutase (MNXR188435)
   (R)-methylmalonyl-CoA <=> succinyl-CoA  (cytosol)
   Genes: gp_EGW__ZERO____THREE____ZERO____NINE____TWO______FOUR____SIX______ONE__

Genes: gp_EGW__ZERO____ZERO____THREE____THREE____ZERO______FOUR____SIX______ONE__, gp_EGW__ZERO____THREE____ZERO____NINE____TWO______FOUR____SIX______ONE__, gp_EGW__ZERO____NINE____THREE____SIX____SIX______FOUR____SIX______ONE__, gp_EGV__NINE____SIX____SEVEN____ZERO____FOUR______FOUR____SIX______ONE__